Riboflavin metabolism - Rhodococcus sp. JS3073
KEGG pathway rhjs00740
Organism: Rhodococcus sp. JS3073 (Prokaryotes > Bacteria > Actinomycetota > Rhodococcus)
Derived from the reference map by orthology, which does not show that the pathway is active here.
Only part of this genome's gene assignments is listed here.
Class: Metabolism > Metabolism of cofactors and vitamins

## Reactions
- GTP => 2,5-Diamino-6-(5-phospho-D-ribosylamino)pyrimidin-4(3H)-one. GTP + 4 H2O <=> Formate + 2,5-Diamino-6-(5-phospho-D-ribosylamino)pyrimidin-4(3H)-one + 2 Orthophosphate (R00425, EC 3.5.4.25). Catalysed by 3,4-dihydroxy 2-butanone 4-phosphate synthase / GTP cyclohydrolase II: OYT95_00340, OYT95_17300, OYT95_23390, ribA (OYT95_43925).
- 2,5-Diamino-6-(5-phospho-D-ribosylamino)pyrimidin-4(3H)-one => 5-Amino-6-(5'-phosphoribosylamino)uracil. 2,5-Diamino-6-(5-phospho-D-ribosylamino)pyrimidin-4(3H)-one + H2O <=> 5-Amino-6-(5'-phosphoribosylamino)uracil + Ammonia (R03459, EC 3.5.4.26). Catalysed by diaminohydroxyphosphoribosylaminopyrimidine deaminase / 5-amino-6-(5-phosphoribosylamino)uracil reductase: ribD (OYT95_00350).
- 5-Amino-6-(5'-phosphoribosylamino)uracil => 5-Amino-6-(5'-phospho-D-ribitylamino)uracil. 5-Amino-6-(5'-phospho-D-ribitylamino)uracil + NADP+ <=> 5-Amino-6-(5'-phosphoribosylamino)uracil + NADPH + H+ (R03458, EC 1.1.1.193). Catalysed by diaminohydroxyphosphoribosylaminopyrimidine deaminase / 5-amino-6-(5-phosphoribosylamino)uracil reductase: ribD.
- D-Ribulose 5-phosphate => L-3,4-Dihydroxybutan-2-one 4-phosphate. D-Ribulose 5-phosphate <=> L-3,4-Dihydroxybutan-2-one 4-phosphate + Formate (R07281, EC 4.1.99.12). Catalysed by 3,4-dihydroxy 2-butanone 4-phosphate synthase / GTP cyclohydrolase II: OYT95_00340, OYT95_17300, OYT95_23390, ribA.
- FMN => Reduced FMN. Reduced FMN + NAD+ <=> FMN + NADH + H+ (R05705, EC 1.5.1.36). Catalysed by flavin reductase (NADH): OYT95_24405.
- Reduced FMN => Dimethylbenzimidazole. Reduced FMN + Oxygen <=> Dimethylbenzimidazole + D-Erythrose 4-phosphate + H2O (R09083, EC 1.13.11.79). Catalysed by 5,6-dimethylbenzimidazole synthase: bluB (OYT95_04365).
- FMN => Reduced FMN. Reduced FMN + NADP+ <=> FMN + NADPH + H+ (R05706, EC 1.5.1.38). Catalysed by FMN reductase: OYT95_23355, OYT95_30010.
- Riboflavin => Reduced riboflavin. Reduced riboflavin + NAD+ <=> Riboflavin + NADH + H+ (R09750, EC 1.5.1.36). Catalysed by flavin reductase (NADH): OYT95_24405.
- FAD => FADH2. FADH2 + NAD+ <=> FAD + NADH + H+ (R09748, EC 1.5.1.36). Catalysed by flavin reductase (NADH): OYT95_24405.
